Transport in Arabidopsis thaliana
Subsystem of iRS1597 (DanniD3/REI601M_lokaverkefni), a genome-scale metabolic model of Arabidopsis thaliana. It holds 90 reactions.
The model file names no subsystems; reactions are grouped by the subsystem or pathway that their identifiers have in BiGG, VMH, KEGG or MetaCyc, so a group may be only a fragment of its pathway.

- Starch [plastid] -> C00369_biomass [cytoplasm]. Starch drain, no gene assigned.
- Pyruvate [cytoplasm] <-> Pyruvate [mitochondrion]. Pyruvate transporter, no gene assigned.
- L-Serine [mitochondrion] <-> L-Serine [cytoplasm]. Serine transporter, no gene assigned.
- L-Serine [cytoplasm] <-> L-Serine [peroxisome]. Serine transporter, no gene assigned.
- ATP [cytoplasm] <-> ATP [mitochondrion]. ATP transporter, no gene assigned.
- ADP [cytoplasm] <-> ADP [mitochondrion]. ADP transporter, no gene assigned.
- AMP [cytoplasm] <-> AMP [mitochondrion]. AMP transporter, no gene assigned.
- CoA [cytoplasm] <-> CoA [mitochondrion]. CoA, no gene assigned.
- CO2 [cytoplasm] <-> CO2 [mitochondrion]. CO2 transporter, no gene assigned.
- Acetate [cytoplasm] <-> Acetate [mitochondrion]. Acetate transporter, no gene assigned.
- Orthophosphate [cytoplasm] <-> Orthophosphate [mitochondrion]. Phosphate transporter/Dicarboxylate translocator, no gene assigned.
- (S)-Malate [cytoplasm] <-> (S)-Malate [mitochondrion]. Malate transporter/Dicarboxylate translocator, no gene assigned.
- H2O [cytoplasm] <-> H2O [mitochondrion]. H2O transporter, no gene assigned.
- H+ [cytoplasm] <-> H+ [mitochondrion]. Proton transporter, no gene assigned.
- L-Glutamine [cytoplasm] <-> L-Glutamine [mitochondrion]. Glutamine transporter, no gene assigned.
- Thiamin diphosphate [cytoplasm] <-> Thiamin diphosphate [mitochondrion]. ThPP transporter, no gene assigned.
- Oxygen [cytoplasm] <-> Oxygen [mitochondrion]. Oxigen transport, no gene assigned.
- NH3 [cytoplasm] <-> NH3 [mitochondrion]. NH3 transport, no gene assigned.
- Succinate [cytoplasm] <-> Succinate [mitochondrion]. Succinate transporter, no gene assigned.
- Diphosphate [cytoplasm] <-> Diphosphate [mitochondrion]. Phosphate transporter/Dicarboxylate translocator, no gene assigned.
- Isocitrate [cytoplasm] <-> Isocitrate [mitochondrion]. Isocitrate transporter, no gene assigned.
- L-Ornithine [cytoplasm] <-> L-Ornithine [mitochondrion]. L-Ornithine transporter, no gene assigned.
- L-Citrulline [cytoplasm] <-> L-Citrulline [mitochondrion]. L-Citrulline transporter, no gene assigned.
- Citrate [cytoplasm] <-> Citrate [mitochondrion]. Citrate transporter, no gene assigned.
- L-Aspartate [cytoplasm] <-> L-Aspartate [mitochondrion]. Aspartate transporter, no gene assigned.
- L-Glutamate [cytoplasm] <-> L-Glutamate [mitochondrion]. Glutamate transporter, no gene assigned.
- Oxaloacetate [cytoplasm] <-> Oxaloacetate [mitochondrion]. Oxaloacetate transporter, no gene assigned.
- 2-Oxoglutarate [cytoplasm] <-> 2-Oxoglutarate [mitochondrion]. alpha-ketoglutarate transporters, no gene assigned.
- Glycine [cytoplasm] <-> Glycine [mitochondrion]. Glycine transporter, no gene assigned.
- alpha-D-Glucose [cytoplasm] <-> alpha-D-Glucose [plastid]. Glucose translocator, no gene assigned.
- Orthophosphate [cytoplasm] <-> Orthophosphate [plastid]. Phosphate transporter/Dicarboxylate translocator, no gene assigned.
- (S)-Malate [cytoplasm] <-> (S)-Malate [plastid]. Malate transporter, no gene assigned.
- Oxaloacetate [cytoplasm] <-> Oxaloacetate [plastid]. Oxaloacetate transporter, no gene assigned.
- Sulfate [cytoplasm] <-> Sulfate [plastid]. Sulfate transporter, no gene assigned.
- NH3 [cytoplasm] <-> NH3 [plastid]. NH3 transport, no gene assigned.
- Nitrite [cytoplasm] <-> Nitrite [plastid]. Nitrite transporter, no gene assigned.
- Maltose [plastid] <-> Maltose [cytoplasm]. Maltose transporter, no gene assigned.
- Glycolate [cytoplasm] <-> Glycolate [plastid]. Glycolate transporter, no gene assigned.
- 2-Oxoglutarate [cytoplasm] <-> 2-Oxoglutarate [plastid]. alpha-ketoglutarate translocator, no gene assigned.
- H2O [cytoplasm] <-> H2O [plastid]. H2O transport, no gene assigned.
- CO2 [cytoplasm] <-> CO2 [plastid]. CO2 fixation, no gene assigned.
- ATP [cytoplasm] <-> ATP [plastid]. ATP transporter, no gene assigned.
- ADP [cytoplasm] <-> ADP [plastid]. ADP transporter, no gene assigned.
- H+ [cytoplasm] <-> H+ [plastid]. Proton transporter, no gene assigned.
- L-Glutamate [cytoplasm] <-> L-Glutamate [plastid]. Glutamate transporter, no gene assigned.
- Oxygen [cytoplasm] <-> Oxygen [plastid]. Oxigen transport, no gene assigned.
- Diphosphate [cytoplasm] <-> Diphosphate [plastid]. Phosphate transporter/Dicarboxylate translocator, no gene assigned.
- L-Glutamine [cytoplasm] <-> L-Glutamine [plastid]. Glutamine transporter, no gene assigned.
- L-Ornithine [cytoplasm] <-> L-Ornithine [plastid]. L-Ornithine transporter, no gene assigned.
- Pyruvate [cytoplasm] <-> Pyruvate [plastid]. Pyruvate transporter, no gene assigned.
- L-Citrulline [cytoplasm] <-> L-Citrulline [plastid]. L-Citrulline transporter, no gene assigned.
- Hexadecanoic acid [plastid] -> Hexadecanoic acid [cytoplasm]. Fatty accid in plastid, no gene assigned.
- Hexadecanoic acid [cytoplasm] <-> Hexadecanoic acid [peroxisome]. Fatty acid transporter(for beta oxidation), no gene assigned.
- Phosphoenolpyruvate [cytoplasm] <-> Phosphoenolpyruvate [plastid]. phosphoenolpyruvate transporter, no gene assigned.
- 2-Phospho-D-glycerate [cytoplasm] <-> 2-Phospho-D-glycerate [plastid]. 2-phosphoglycerate transporter, no gene assigned.
- alpha-D-Glucose 6-phosphate [cytoplasm] <-> alpha-D-Glucose 6-phosphate [plastid]. alpha-D-Glucose 6-phosphate transporter, no gene assigned.
- D-Glyceraldehyde 3-phosphate [cytoplasm] <-> D-Glyceraldehyde 3-phosphate [plastid]. Triose phosphate translocator (G3P), no gene assigned.
- Glycerone phosphate [cytoplasm] <-> Glycerone phosphate [plastid]. Triose phosphate trasnlocator (glyceroneP), no gene assigned.
- 3-Phospho-D-glycerate [cytoplasm] <-> 3-Phospho-D-glycerate [plastid]. Triose phosphate translocator (3-phosphoglycerate), no gene assigned.
- Sulfate [cytoplasm] <-> Sulfate [vacuole]. Sulfate transporter, no gene assigned.
- (S)-Malate [cytoplasm] <-> (S)-Malate [vacuole]. Malate transporter, no gene assigned.
- Nitrate [cytoplasm] <-> Nitrate [vacuole]. Nitrate transporter, no gene assigned.
- Sucrose [cytoplasm] <-> Sucrose [vacuole]. Sucrose transporter, no gene assigned.
- Citrate [cytoplasm] <-> Citrate [vacuole]. Citrate transporter, no gene assigned.
- Glycine [cytoplasm] <-> Glycine [peroxisome]. Glycine transport, no gene assigned.
- Diphosphate [cytoplasm] <-> Diphosphate [peroxisome]. Phosphate transporter/Dicarboxylate translocator, no gene assigned.
- H2O [cytoplasm] <-> H2O [peroxisome]. H2O transporter, no gene assigned.
- Oxygen [cytoplasm] <-> Oxygen [peroxisome]. Oxigen transport, no gene assigned.
- D-Glycerate [peroxisome] <-> D-Glycerate [cytoplasm]. Glycerate transport, no gene assigned.
- D-Glycerate [cytoplasm] <-> D-Glycerate [plastid]. Glycerate transport, no gene assigned.
- Citrate [cytoplasm] <-> Citrate [peroxisome]. Citrate transporter, no gene assigned.
- Succinate [cytoplasm] <-> Succinate [peroxisome]. Succinate transporter, no gene assigned.
- Isocitrate [cytoplasm] <-> Isocitrate [peroxisome]. Isocitrate transporter, no gene assigned.
- Oxaloacetate [cytoplasm] <-> Oxaloacetate [peroxisome]. Oxaloacetate transporter, no gene assigned.
- H+ [cytoplasm] <-> H+ [peroxisome]. Proton transporter, no gene assigned.
- CoA [cytoplasm] <-> CoA [peroxisome]. CoA, no gene assigned.
- Glycolate [cytoplasm] <-> Glycolate [peroxisome]. Glycolate transporter, no gene assigned.
- 2-Oxoglutarate [cytoplasm] <-> 2-Oxoglutarate [peroxisome]. alpha-ketoglutarate translocator, no gene assigned.
- L-Glutamate [cytoplasm] <-> L-Glutamate [peroxisome]. Glutamate translocator, no gene assigned.
- (S)-Malate [cytoplasm] <-> (S)-Malate [peroxisome]. Malate transporter/Dicarboxylate translocator, no gene assigned.
- ATP [cytoplasm] <-> ATP [peroxisome]. ATP transporter, no gene assigned.
- AMP [cytoplasm] <-> AMP [peroxisome]. AMP transporter, no gene assigned.
- Folate [cytoplasm] -> Folate [vacuole]. V0001, no gene assigned.
- Riboflavin [cytoplasm] -> Riboflavin [vacuole]. V0002, no gene assigned.
- Biotin [cytoplasm] -> Biotin [vacuole]. V0003, no gene assigned.
- Chlorophyll a [cytoplasm] -> Chlorophyll a [vacuole]. V0004, no gene assigned.
- Ubiquinone [cytoplasm] -> Ubiquinone [vacuole]. V0005, no gene assigned.
- Thiamine [cytoplasm] -> Thiamine [vacuole]. V0006, no gene assigned.
- Nicotinamide [cytoplasm] -> Nicotinamide [vacuole]. V0007, no gene assigned.
- CoA [cytoplasm] -> CoA [vacuole]. V0008, no gene assigned.